Achromobacter xylosoxidans GCA_016027035.1 (cristalzucsd/Achromobacter_xylosoxidans): Transport, Inner Membrane (part 1 of 2)
Organism: Achromobacter xylosoxidans
260 reactions and 218 genes.
The model file names no subsystems; reactions are grouped by the subsystem or pathway that their identifiers have in BiGG, VMH, KEGG or MetaCyc, so a group may be only a fragment of its pathway.

- Phosphoenolpyruvate [cytoplasm] + Sucrose [periplasm] -> Pyruvate [cytoplasm] + Sucrose 6-phosphate [cytoplasm]. Sucrose transport via PEP:Pyr  (periplasm), encoded by G_QPR98203__46__1 [QPR98203.1].
- Pyruvate [periplasm] + H+ [periplasm] <-> H+ [cytoplasm] + Pyruvate [cytoplasm]. Pyruvate reversible transport via proton symport (periplasm), no gene assigned.
- ATP [cytoplasm] + H2O [cytoplasm] + Taurine [periplasm] -> H+ [cytoplasm] + ADP [cytoplasm] + Phosphate [cytoplasm] + Taurine [cytoplasm]. Taurine transport via ABC system (periplasm) (EC 3.6.3.36), encoded by G_QPR93145__46__1 [QPR93145.1] or G_QPR93147__46__1 [QPR93147.1] or G_QPR92222__46__1 [QPR92222.1] or G_QPR93300__46__1 [QPR93300.1] or G_QPR93299__46__1 [QPR93299.1].
- H+ [periplasm] + 2-Oxoglutarate [periplasm] <-> 2-Oxoglutarate [cytoplasm] + H+ [cytoplasm]. 2-oxoglutarate reversible transport via symport (periplasm), encoded by G_QPR92343__46__1 [QPR92343.1] or G_QPR92343__46__1 [QPR92343.1] or G_QPR96238__46__1 [QPR96238.1].
- Phosphoenolpyruvate [cytoplasm] + Trehalose [periplasm] -> Alpha,alpha'-Trehalose 6-phosphate [cytoplasm] + Pyruvate [cytoplasm]. Trehalose transport via PEP:Pyr PTS (periplasm) (EC 2.7.1.69), encoded by G_QPR93636__46__1 [QPR93636.1].
- L-Valine [periplasm] + ATP [cytoplasm] + H2O [cytoplasm] -> H+ [cytoplasm] + ADP [cytoplasm] + Phosphate [cytoplasm] + L-Valine [cytoplasm]. L-valine transport via ABC system (periplasm), encoded by (G_QPR94378__46__1 [QPR94378.1] or G_QPR93475__46__1 [QPR93475.1] or G_QPR93475__46__1 [QPR93475.1] or G_QPR98243__46__1 [QPR98243.1] or G_QPR92413__46__1 [QPR92413.1] or G_QPR96605__46__1 [QPR96605.1] or G_QPR96571__46__1 [QPR96571.1]) and (G_QPR93476__46__1 [QPR93476.1] or G_QPR93549__46__1 [QPR93549.1] or G_QPR92412__46__1 [QPR92412.1] or G_QPR97451__46__1 [QPR97451.1] or G_QPR96606__46__1 [QPR96606.1] or G_QPR96572__46__1 [QPR96572.1]) and (G_QPR93477__46__1 [QPR93477.1] or G_QPR92411__46__1 [QPR92411.1] or G_QPR96607__46__1 [QPR96607.1]) and (G_QPR93478__46__1 [QPR93478.1] or G_QPR92410__46__1 [QPR92410.1] or G_QPR96608__46__1 [QPR96608.1]) and (G_QPR93479__46__1 [QPR93479.1] or G_QPR93490__46__1 [QPR93490.1]).
- H+ [periplasm] + Acetoacetate [periplasm] <-> H+ [cytoplasm] + Acetoacetate [cytoplasm]. Acetoacetate transport via proton symport  (periplasm), encoded by G_QPR96589__46__1 [QPR96589.1].
- Phosphoenolpyruvate [cytoplasm] + N-Acetyl-D-mannosamine [periplasm] -> N-Acetyl-D-mannosamine 6-phosphate [cytoplasm] + Pyruvate [cytoplasm]. N-acetyl-D-mannosamine transport via PTS  (periplasm), no gene assigned.
- Sodium [periplasm] + Acetate [periplasm] -> Acetate [cytoplasm] + Sodium [cytoplasm]. Na+/Acetate symport (periplasm), encoded by G_QPR94868__46__1 [QPR94868.1].
- H+ [periplasm] + Acetate [periplasm] <-> Acetate [cytoplasm] + H+ [cytoplasm]. Acetate reversible transport via proton symport (periplasm), encoded by G_QPR97289__46__1 [QPR97289.1].
- H+ [periplasm] + Adenine [periplasm] <-> H+ [cytoplasm] + Adenine [cytoplasm]. Adenine transport via proton symport (reversible) (periplasm), encoded by G_QPR96662__46__1 [QPR96662.1] or G_QPR93589__46__1 [QPR93589.1] or G_QPR93589__46__1 [QPR93589.1].
- CO2 [periplasm] <-> CO2 [cytoplasm]. CO2 transporter via diffusion (periplasm), spontaneous (no gene).
- ATP [cytoplasm] + H2O [cytoplasm] + L-Alanine [periplasm] -> H+ [cytoplasm] + ADP [cytoplasm] + Phosphate [cytoplasm] + L-Alanine [cytoplasm]. L-alanine transport via ABC system (periplasm), encoded by (G_QPR94378__46__1 [QPR94378.1] or G_QPR93475__46__1 [QPR93475.1] or G_QPR93475__46__1 [QPR93475.1] or G_QPR98243__46__1 [QPR98243.1] or G_QPR92413__46__1 [QPR92413.1] or G_QPR96605__46__1 [QPR96605.1] or G_QPR96571__46__1 [QPR96571.1]) and (G_QPR93476__46__1 [QPR93476.1] or G_QPR93549__46__1 [QPR93549.1] or G_QPR92412__46__1 [QPR92412.1] or G_QPR97451__46__1 [QPR97451.1] or G_QPR96606__46__1 [QPR96606.1] or G_QPR96572__46__1 [QPR96572.1]) and (G_QPR93477__46__1 [QPR93477.1] or G_QPR92411__46__1 [QPR92411.1] or G_QPR96607__46__1 [QPR96607.1]) and (G_QPR93478__46__1 [QPR93478.1] or G_QPR92410__46__1 [QPR92410.1] or G_QPR96608__46__1 [QPR96608.1]) and (G_QPR93479__46__1 [QPR93479.1] or G_QPR93490__46__1 [QPR93490.1]).
- H+ [periplasm] + L-Aspartate [periplasm] -> H+ [cytoplasm] + L-Aspartate [cytoplasm]. L-aspartate transport in via proton symport (periplasm), encoded by G_QPR94243__46__1 [QPR94243.1].
- L-Aspartate [periplasm] <-> L-Aspartate [cytoplasm]. L-aspartate uptake via facillitated diffusion, encoded by G_QPR97450__46__1 [QPR97450.1].
- Guanine [periplasm] <-> Guanine [cytoplasm]. Guanine transport via diffusion (periplasm), encoded by G_QPR93589__46__1 [QPR93589.1].
- 2 H+ [periplasm] + L-Aspartate [periplasm] -> 2 H+ [cytoplasm] + L-Aspartate [cytoplasm]. Aspartate transport via proton symport (2 H) (periplasm), encoded by G_QPR94243__46__1 [QPR94243.1].
- Hypoxanthine [periplasm] <-> Hypoxanthine [cytoplasm]. Hypoxanthine transport (periplasm), encoded by G_QPR93589__46__1 [QPR93589.1].
- Nicotinate [periplasm] -> Nicotinate [cytoplasm]. Nicotinic acid uptake (periplasm), no gene assigned.
- Gamma-butyrobetaine [cytoplasm] + L-Carnitine [periplasm] -> Gamma-butyrobetaine [periplasm] + L-Carnitine [cytoplasm]. Carnitine/butyrobetaine antiporter (periplasm), encoded by G_QPR94765__46__1 [QPR94765.1].
- Fumarate [periplasm] + 2 H+ [periplasm] -> 2 H+ [cytoplasm] + Fumarate [cytoplasm]. Fumarate transport via proton symport (2 H) (periplasm), encoded by G_QPR94243__46__1 [QPR94243.1].
- Fumarate [periplasm] <-> Fumarate [cytoplasm]. Fumarate transport via diffusion in (periplasm), encoded by G_QPR97450__46__1 [QPR97450.1].
- Fumarate [periplasm] + Succinate [cytoplasm] <-> Succinate [periplasm] + Fumarate [cytoplasm]. Succinate:fumarate antiporter (periplasm), no gene assigned.
- 2 H+ [periplasm] + Succinate [periplasm] -> 2 H+ [cytoplasm] + Succinate [cytoplasm]. Succinate transport via proton symport (2 H) (periplasm), encoded by G_QPR94243__46__1 [QPR94243.1] or G_QPR97242__46__1 [QPR97242.1].
- L-tartrate [periplasm] + Succinate [cytoplasm] <-> L-tartrate [cytoplasm] + Succinate [periplasm]. Tartrate/succinate antiporter (periplasm), encoded by G_QPR96318__46__1 [QPR96318.1].
- L-Malate [periplasm] + Succinate [cytoplasm] <-> Succinate [periplasm] + L-Malate [cytoplasm]. Succinate:malate antiporter (periplasm), no gene assigned.
- Succinate [periplasm] <-> Succinate [cytoplasm]. Succinate transport via diffusion in (periplasm), encoded by G_QPR97450__46__1 [QPR97450.1].
- Citrate [periplasm] + Succinate [cytoplasm] -> Succinate [periplasm] + Citrate [cytoplasm]. Citrate transport via succinate antiport (periplasm), encoded by G_QPR96318__46__1 [QPR96318.1].
- H+ [periplasm] + Cytosine [periplasm] -> H+ [cytoplasm] + Cytosine [cytoplasm]. Cytosine transport in via proton symport (periplasm), no gene assigned.
- Acetaldehyde [periplasm] <-> Acetaldehyde [cytoplasm]. Acetaldehyde reversible transport (periplasm), spontaneous (no gene).
- H+ [periplasm] + 2-Dehydro-3-deoxy-D-gluconate [periplasm] <-> 2-Dehydro-3-deoxy-D-gluconate [cytoplasm] + H+ [cytoplasm]. 2-dehydro-3-deoxy-D-gluconate transport via proton symport, reversible (periplasm), encoded by G_QPR97722__46__1 [QPR97722.1].
- ATP [cytoplasm] + Butanesulfonate [periplasm] + H2O [cytoplasm] -> H+ [cytoplasm] + ADP [cytoplasm] + Phosphate [cytoplasm] + Butanesulfonate [cytoplasm]. Butanesulfonate transport via ABC system (periplasm), encoded by (G_QPR95713__46__1 [QPR95713.1] and G_QPR95718__46__1 [QPR95718.1] and G_QPR95720__46__1 [QPR95720.1]) or (G_QPR93145__46__1 [QPR93145.1] and G_QPR93147__46__1 [QPR93147.1] and (G_QPR93146__46__1 [QPR93146.1] or G_QPR93146__46__1 [QPR93146.1])).
- H+ [periplasm] + Butyrate (n-C4:0) [periplasm] <-> H+ [cytoplasm] + Butyrate (n-C4:0) [cytoplasm]. Butyrate transport via proton symport, reversible (periplasm), encoded by G_QPR96589__46__1 [QPR96589.1].
- H+ [periplasm] + Enterochelin [cytoplasm] -> H+ [cytoplasm] + Enterochelin [periplasm]. Enterochelin transport (secretion), encoded by G_QPR95920__46__1 [QPR95920.1].
- L-Carnitine [periplasm] + D-Carnitine [cytoplasm] -> D-Carnitine [periplasm] + L-Carnitine [cytoplasm]. L-carnitine/D-carnitine antiporter (periplasm), encoded by G_QPR94765__46__1 [QPR94765.1].
- H+ [periplasm] + Phenylacetaldehyde [periplasm] <-> H+ [cytoplasm] + Phenylacetaldehyde [cytoplasm]. Phenylacetaldehyde reversible transport via proton symport (periplasm), no gene assigned.
- Isethionic acid [periplasm] + ATP [cytoplasm] + H2O [cytoplasm] -> H+ [cytoplasm] + ADP [cytoplasm] + Phosphate [cytoplasm] + Isethionic acid [cytoplasm]. Isethionate transport via ABC system (periplasm), encoded by (G_QPR93145__46__1 [QPR93145.1] and G_QPR93147__46__1 [QPR93147.1] and (G_QPR93146__46__1 [QPR93146.1] or G_QPR93146__46__1 [QPR93146.1])) or (G_QPR95713__46__1 [QPR95713.1] and G_QPR95718__46__1 [QPR95718.1] and G_QPR95720__46__1 [QPR95720.1]) or G_QPR93300__46__1 [QPR93300.1].
- Sodium [periplasm] + Myo-Inositol [periplasm] -> Myo-Inositol [cytoplasm] + Sodium [cytoplasm]. Na+/myo-inositol symporter (periplasm), no gene assigned.
- Formaldehyde [periplasm] <-> Formaldehyde [cytoplasm]. Formaldehyde transport via diffusion (periplasm), spontaneous (no gene).
- H+ [periplasm] + L-Lactate [periplasm] <-> H+ [cytoplasm] + L-Lactate [cytoplasm]. L-lactate reversible transport via proton symport (periplasm), no gene assigned.
- 2 H+ [periplasm] + L-Malate [periplasm] -> 2 H+ [cytoplasm] + L-Malate [cytoplasm]. Malate transport via proton symport (2 H) (periplasm), encoded by G_QPR94243__46__1 [QPR94243.1].
- 3 H+ [periplasm] + L-Malate [periplasm] -> 3 H+ [cytoplasm] + L-Malate [cytoplasm]. Malate transport via proton symport (3 H) (periplasm), encoded by G_QPR95082__46__1 [QPR95082.1] or G_QPR96259__46__1 [QPR96259.1] or G_QPR95052__46__1 [QPR95052.1] or G_QPR95879__46__1 [QPR95879.1] or G_QPR93127__46__1 [QPR93127.1].
- NMN [periplasm] -> NMN [cytoplasm]. NMN permease (periplasm), encoded by G_QPR93990__46__1 [QPR93990.1] or G_QPR94477__46__1 [QPR94477.1].
- (R)-Pantothenate [periplasm] + Sodium [periplasm] -> (R)-Pantothenate [cytoplasm] + Sodium [cytoplasm]. Pantothenate sodium symporter (periplasm), no gene assigned.
- ATP [cytoplasm] + H2O [cytoplasm] + D-Methionine [periplasm] -> H+ [cytoplasm] + D-Methionine [cytoplasm] + ADP [cytoplasm] + Phosphate [cytoplasm]. D-methionine transport via ABC system (periplasm), encoded by ((G_QPR95722__46__1 [QPR95722.1] or G_QPR95714__46__1 [QPR95714.1] or G_QPR95247__46__1 [QPR95247.1] or G_QPR93461__46__1 [QPR93461.1] or G_QPR92277__46__1 [QPR92277.1] or G_QPR96552__46__1 [QPR96552.1] or G_QPR96322__46__1 [QPR96322.1]) and (G_QPR95716__46__1 [QPR95716.1] or G_QPR95249__46__1 [QPR95249.1] or G_QPR95249__46__1 [QPR95249.1])) or G_QPR95715__46__1 [QPR95715.1] or G_QPR95248__46__1 [QPR95248.1] or G_QPR92279__46__1 [QPR92279.1].
- H+ [periplasm] + L-Idonate [periplasm] <-> H+ [cytoplasm] + L-Idonate [cytoplasm]. L-idonate transport via proton symport, reversible (periplasm) (EC 3.6.3), encoded by G_QPR95863__46__1 [QPR95863.1].
- ATP [cytoplasm] + L-Isoleucine [periplasm] + H2O [cytoplasm] -> H+ [cytoplasm] + ADP [cytoplasm] + Phosphate [cytoplasm] + L-Isoleucine [cytoplasm]. L-isoleucine transport via ABC system (periplasm), encoded by (G_QPR94378__46__1 [QPR94378.1] or G_QPR93475__46__1 [QPR93475.1] or G_QPR93475__46__1 [QPR93475.1] or G_QPR98243__46__1 [QPR98243.1] or G_QPR92413__46__1 [QPR92413.1] or G_QPR96605__46__1 [QPR96605.1] or G_QPR96571__46__1 [QPR96571.1]) and (G_QPR93476__46__1 [QPR93476.1] or G_QPR93549__46__1 [QPR93549.1] or G_QPR92412__46__1 [QPR92412.1] or G_QPR97451__46__1 [QPR97451.1] or G_QPR96606__46__1 [QPR96606.1] or G_QPR96572__46__1 [QPR96572.1]) and (G_QPR93477__46__1 [QPR93477.1] or G_QPR92411__46__1 [QPR92411.1] or G_QPR96607__46__1 [QPR96607.1]) and (G_QPR93478__46__1 [QPR93478.1] or G_QPR92410__46__1 [QPR92410.1] or G_QPR96608__46__1 [QPR96608.1]) and (G_QPR93479__46__1 [QPR93479.1] or G_QPR93490__46__1 [QPR93490.1]).
- ATP [cytoplasm] + L-Proline [periplasm] + H2O [cytoplasm] -> H+ [cytoplasm] + ADP [cytoplasm] + Phosphate [cytoplasm] + L-Proline [cytoplasm]. L-proline transport via ABC system (periplasm), encoded by G_QPR97459__46__1 [QPR97459.1] and G_QPR97458__46__1 [QPR97458.1].
- Putrescine [periplasm] + ATP [cytoplasm] + H2O [cytoplasm] -> H+ [cytoplasm] + ADP [cytoplasm] + Phosphate [cytoplasm] + Putrescine [cytoplasm]. Putrescine transport via ABC system (periplasm) (EC 3.6.3.31), encoded by (G_QPR94276__46__1 [QPR94276.1] and G_QPR94275__46__1 [QPR94275.1] and G_QPR94277__46__1 [QPR94277.1] and G_QPR94274__46__1 [QPR94274.1]) or (G_QPR97414__46__1 [QPR97414.1] and (G_QPR97413__46__1 [QPR97413.1] or G_QPR93565__46__1 [QPR93565.1]) and G_QPR97411__46__1 [QPR97411.1] and G_QPR97412__46__1 [QPR97412.1]).
- Putrescine [periplasm] + Ornithine [cytoplasm] <-> Ornithine [periplasm] + Putrescine [cytoplasm]. Putrescine/ornithine antiporter (periplasm), encoded by G_QPR95163__46__1 [QPR95163.1].
- ATP [cytoplasm] + Ornithine [periplasm] + H2O [cytoplasm] -> H+ [cytoplasm] + ADP [cytoplasm] + Phosphate [cytoplasm] + Ornithine [cytoplasm]. Ornithine transport via ABC system (periplasm) (EC 3.6.3.21), encoded by G_QPR92426__46__1 [QPR92426.1] and G_QPR98054__46__1 [QPR98054.1] and G_QPR97081__46__1 [QPR97081.1].
- ATP [cytoplasm] + L-Carnitine [periplasm] + H2O [cytoplasm] -> H+ [cytoplasm] + ADP [cytoplasm] + Phosphate [cytoplasm] + L-Carnitine [cytoplasm]. L-carnitine transport via ABC system (periplasm), encoded by G_QPR97459__46__1 [QPR97459.1] and G_QPR97458__46__1 [QPR97458.1].
- Crotonobetaine [periplasm] + ATP [cytoplasm] + H2O [cytoplasm] -> H+ [cytoplasm] + Crotonobetaine [cytoplasm] + ADP [cytoplasm] + Phosphate [cytoplasm]. Crotonobetaine transport via ABC system (periplasm), encoded by (G_QPR97457__46__1 [QPR97457.1] or G_QPR94702__46__1 [QPR94702.1]) and G_QPR97459__46__1 [QPR97459.1].
- H+ [periplasm] + D-Fructuronate [periplasm] <-> H+ [cytoplasm] + D-Fructuronate [cytoplasm]. D-fructuronate transport via proton symport, reversible (periplasm), encoded by G_QPR95863__46__1 [QPR95863.1].
- H+ [periplasm] + S-Methyl-L-methionine [periplasm] -> H+ [cytoplasm] + S-Methyl-L-methionine [cytoplasm]. S-methylmethionine permease (periplasm), encoded by G_QPR98238__46__1 [QPR98238.1].
- Sodium [periplasm] + Glycolate [periplasm] -> Glycolate [cytoplasm] + Sodium [cytoplasm]. Glycolate transport via sodium symport (periplasm), encoded by G_QPR94868__46__1 [QPR94868.1].
- H+ [periplasm] + Glycolate [periplasm] <-> H+ [cytoplasm] + Glycolate [cytoplasm]. Glycolate transport via proton symport, reversible (periplasm), no gene assigned.
- Glycerol [cytoplasm] <-> Glycerol [periplasm]. Glycerol transport via channel (periplasm), no gene assigned.
- H2O [periplasm] <-> H2O [cytoplasm]. H2O transport via diffusion (periplasm), encoded by G_QPR92537__46__1 [QPR92537.1].
- ATP [cytoplasm] + L-Glutamine [periplasm] + H2O [cytoplasm] -> H+ [cytoplasm] + ADP [cytoplasm] + Phosphate [cytoplasm] + L-Glutamine [cytoplasm]. L-glutamine transport via ABC system (periplasm) (EC 3.6.3.21), encoded by G_QPR93537__46__1 [QPR93537.1] and G_QPR98241__46__1 [QPR98241.1] and G_QPR93538__46__1 [QPR93538.1].
- H+ [periplasm] + L-Glutamate [periplasm] <-> H+ [cytoplasm] + L-Glutamate [cytoplasm]. L-glutamate transport via proton symport, reversible (periplasm), encoded by G_QPR94243__46__1 [QPR94243.1].
- 4-Aminobutanoate [cytoplasm] + L-Glutamate [periplasm] <-> 4-Aminobutanoate [periplasm] + L-Glutamate [cytoplasm]. 4-aminobutyrate/glutamate antiport (periplasm), encoded by G_QPR97086__46__1 [QPR97086.1].
- H+ [periplasm] + 4-Aminobutanoate [periplasm] -> H+ [cytoplasm] + 4-Aminobutanoate [cytoplasm]. 4-aminobutyrate transport in via proton symport (periplasm), encoded by G_QPR97851__46__1 [QPR97851.1].
- Sodium [periplasm] + L-Glutamate [periplasm] -> L-Glutamate [cytoplasm] + Sodium [cytoplasm]. Na+/glutamate symport (periplasm), encoded by G_QPR95346__46__1 [QPR95346.1].
- D-Glyceraldehyde [periplasm] <-> D-Glyceraldehyde [cytoplasm]. Glyceraldehyde facilitated diffusion (periplasm), encoded by G_QPR92537__46__1 [QPR92537.1].
- H+ [periplasm] + D-Galacturonate [periplasm] <-> H+ [cytoplasm] + D-Galacturonate [cytoplasm]. D-galacturonate transport via proton symport, reversible (periplasm), encoded by G_QPR96670__46__1 [QPR96670.1] or G_QPR96824__46__1 [QPR96824.1].
- H+ [periplasm] + D-Gluconate [periplasm] <-> H+ [cytoplasm] + D-Gluconate [cytoplasm]. D-gluconate transport via proton symport, reversible (periplasm), encoded by G_QPR95863__46__1 [QPR95863.1].
- Urea [periplasm] <-> Urea [cytoplasm]. Urea transport via facilitate diffusion (periplasm), encoded by G_QPR93152__46__1 [QPR93152.1].
- H+ [periplasm] + Xanthine [periplasm] -> H+ [cytoplasm] + Xanthine [cytoplasm]. Xanthine transport in via proton symport (periplasm), encoded by G_QPR96662__46__1 [QPR96662.1].
- H+ [periplasm] + D-Glucuronate [periplasm] <-> H+ [cytoplasm] + D-Glucuronate [cytoplasm]. D-glucuronate transport via proton symport, reversible (periplasm), encoded by G_QPR97722__46__1 [QPR97722.1].
- H+ [periplasm] + Guanine [periplasm] -> H+ [cytoplasm] + Guanine [cytoplasm]. Guanine transport in via proton symport (periplasm), encoded by G_QPR96662__46__1 [QPR96662.1].
- Hydrogen sulfide [cytoplasm] -> Hydrogen sulfide [periplasm]. H2s transport (periplasm), spontaneous (no gene).
- H+ [periplasm] + L-Homoserine [cytoplasm] -> H+ [cytoplasm] + L-Homoserine [periplasm]. L-homoserineserine efflux via proton symport, encoded by G_QPR96542__46__1 [QPR96542.1] or G_QPR96545__46__1 [QPR96545.1] or G_QPR95936__46__1 [QPR95936.1] or G_QPR95907__46__1 [QPR95907.1] or G_QPR95880__46__1 [QPR95880.1] or G_QPR95328__46__1 [QPR95328.1] or G_QPR93997__46__1 [QPR93997.1] or G_QPR92241__46__1 [QPR92241.1] or G_QPR97586__46__1 [QPR97586.1] or G_QPR96545__46__1 [QPR96545.1] or G_QPR96373__46__1 [QPR96373.1] or G_QPR96373__46__1 [QPR96373.1].
- O-Acetyl-L-serine [cytoplasm] -> O-Acetyl-L-serine [periplasm]. O-Acetyl-L-serine export via facilitated transport, encoded by G_QPR95328__46__1 [QPR95328.1] or G_QPR96009__46__1 [QPR96009.1].
- Phosphatidylglycerol (dihexadec-9-enoyl, n-C16:1) [cytoplasm] + ATP [cytoplasm] + H2O [cytoplasm] -> H+ [cytoplasm] + ADP [cytoplasm] + Phosphate [cytoplasm] + Phosphatidylglycerol (dihexadec-9-enoyl, n-C16:1) [periplasm]. Phosphatidylglycerol transport via ABC system (n-C16:1, periplasm), encoded by G_QPR94250__46__1 [QPR94250.1].
- ATP [cytoplasm] + H2O [cytoplasm] + Phosphatidylglycerophosphate (didodecanoyl, n-C12:0) [cytoplasm] -> H+ [cytoplasm] + ADP [cytoplasm] + Phosphate [cytoplasm] + Phosphatidylglycerophosphate (didodecanoyl, n-C12:0) [periplasm]. Phosphatidylglycerophosphate transport via ABC system (n-C12:0, periplasm), encoded by G_QPR94250__46__1 [QPR94250.1].
- ATP [cytoplasm] + Phosphatidylglycerophosphate (dihexadec-9-enoyl, n-C16:1) [cytoplasm] + H2O [cytoplasm] -> H+ [cytoplasm] + ADP [cytoplasm] + Phosphate [cytoplasm] + Phosphatidylglycerophosphate (dihexadec-9-enoyl, n-C16:1) [periplasm]. Phosphatidylglycerophosphate transport via ABC system (n-C16:1, periplasm), encoded by G_QPR94250__46__1 [QPR94250.1].
- ATP [cytoplasm] + H2O [cytoplasm] + Phosphatidylglycerophosphate (dioctadec-11-enoyl, n-C18:1) [cytoplasm] -> H+ [cytoplasm] + ADP [cytoplasm] + Phosphate [cytoplasm] + Phosphatidylglycerophosphate (dioctadec-11-enoyl, n-C18:1) [periplasm]. Phosphatidylglycerophosphate transport via ABC system (n-C18:1, periplasm), encoded by G_QPR94250__46__1 [QPR94250.1].
- ATP [cytoplasm] + H2O [cytoplasm] + 1,2-didodecanoyl-sn-glycerol 3-phosphate [cytoplasm] -> H+ [cytoplasm] + ADP [cytoplasm] + Phosphate [cytoplasm] + 1,2-didodecanoyl-sn-glycerol 3-phosphate [periplasm]. Phosphatidate transport via ABC system (n-C12:0, periplasm), encoded by G_QPR94250__46__1 [QPR94250.1].
- 1,2-dihexadecanoyl-sn-glycerol 3-phosphate [cytoplasm] + ATP [cytoplasm] + H2O [cytoplasm] -> H+ [cytoplasm] + ADP [cytoplasm] + Phosphate [cytoplasm] + 1,2-dihexadecanoyl-sn-glycerol 3-phosphate [periplasm]. Phosphatidate transport via ABC system (n-C16:0, periplasm), encoded by G_QPR94250__46__1 [QPR94250.1].
- H+ [periplasm] + Hexanoate (n-C6:0) [periplasm] <-> H+ [cytoplasm] + Hexanoate (n-C6:0) [cytoplasm]. Hexanoate transport via proton symport, reversible (periplasm), encoded by G_QPR96589__46__1 [QPR96589.1].
- Sn-Glycero-3-phosphoethanolamine [periplasm] + ATP [cytoplasm] + H2O [cytoplasm] -> H+ [cytoplasm] + ADP [cytoplasm] + Phosphate [cytoplasm] + Sn-Glycero-3-phosphoethanolamine [cytoplasm]. Sn-glycerol-3-phosphoethanolamine transport via ABC system (periplasm), encoded by (G_QPR95895__46__1 [QPR95895.1] or G_QPR93482__46__1 [QPR93482.1]) and (G_QPR95894__46__1 [QPR95894.1] or G_QPR93485__46__1 [QPR93485.1]) and G_QPR93484__46__1 [QPR93484.1] and G_QPR93483__46__1 [QPR93483.1].
- ATP [cytoplasm] + Sn-Glycero-3-phosphocholine [periplasm] + H2O [cytoplasm] -> H+ [cytoplasm] + Sn-Glycero-3-phosphocholine [cytoplasm] + ADP [cytoplasm] + Phosphate [cytoplasm]. Sn-glycerol-3-phosphocholine transport via ABC system (periplasm), encoded by (G_QPR95895__46__1 [QPR95895.1] or G_QPR93482__46__1 [QPR93482.1]) and (G_QPR95894__46__1 [QPR95894.1] or G_QPR93485__46__1 [QPR93485.1]) and G_QPR93484__46__1 [QPR93484.1] and G_QPR93483__46__1 [QPR93483.1].
- 1,2-dioctadec-11-enoyl-sn-glycerol 3-phosphate [cytoplasm] + ATP [cytoplasm] + H2O [cytoplasm] -> H+ [cytoplasm] + ADP [cytoplasm] + Phosphate [cytoplasm] + 1,2-dioctadec-11-enoyl-sn-glycerol 3-phosphate [periplasm]. Phosphatidate transport via ABC system (n-C18:1, periplasm), encoded by G_QPR94250__46__1 [QPR94250.1].
- ATP [cytoplasm] + Phosphatidylglycerol (dihexadecanoyl, n-C16:0) [cytoplasm] + H2O [cytoplasm] -> H+ [cytoplasm] + ADP [cytoplasm] + Phosphate [cytoplasm] + Phosphatidylglycerol (dihexadecanoyl, n-C16:0) [periplasm]. Phosphatidylglycerol transport via ABC system (n-C16:0, periplasm), encoded by G_QPR94250__46__1 [QPR94250.1].
- ATP [cytoplasm] + Phosphatidylglycerophosphate (ditetradecanoyl, n-C14:0) [cytoplasm] + H2O [cytoplasm] -> H+ [cytoplasm] + ADP [cytoplasm] + Phosphate [cytoplasm] + Phosphatidylglycerophosphate (ditetradecanoyl, n-C14:0) [periplasm]. Phosphatidylglycerophosphate transport via ABC system (n-C14:0, periplasm), encoded by G_QPR94250__46__1 [QPR94250.1].
- Hydrogen [periplasm] <-> Hydrogen [cytoplasm]. Hydrogen transport diffusion (periplasm), spontaneous (no gene).
- ATP [cytoplasm] + H2O [cytoplasm] + KDO(2)-lipid IV(A) [cytoplasm] -> H+ [cytoplasm] + ADP [cytoplasm] + Phosphate [cytoplasm] + KDO(2)-lipid IV(A) [periplasm]. KDO(2)-lipid IV A transport via ABC system (periplasm), encoded by G_QPR94250__46__1 [QPR94250.1].
- ATP [cytoplasm] + Phosphatidylethanolamine (ditetradec-7-enoyl, n-C14:1) [cytoplasm] + H2O [cytoplasm] -> H+ [cytoplasm] + ADP [cytoplasm] + Phosphate [cytoplasm] + Phosphatidylethanolamine (ditetradec-7-enoyl, n-C14:1) [periplasm]. Phosphatidylethanolamine transport via ABC system (n-C14:1, periplasm), encoded by G_QPR94250__46__1 [QPR94250.1].
- ATP [cytoplasm] + Phosphatidylethanolamine (dihexadecanoyl, n-C16:0) [cytoplasm] + H2O [cytoplasm] -> H+ [cytoplasm] + ADP [cytoplasm] + Phosphate [cytoplasm] + Phosphatidylethanolamine (dihexadecanoyl, n-C16:0) [periplasm]. Phosphatidylethanolamine transport via ABC system (n-C16:0, periplasm), encoded by G_QPR94250__46__1 [QPR94250.1].
- ATP [cytoplasm] + H2O [cytoplasm] + Phosphatidylethanolamine (dihexadec-9enoyl, n-C16:1) [cytoplasm] -> H+ [cytoplasm] + ADP [cytoplasm] + Phosphate [cytoplasm] + Phosphatidylethanolamine (dihexadec-9enoyl, n-C16:1) [periplasm]. Phosphatidylethanolamine transport via ABC system (n-C16:1, periplasm), encoded by G_QPR94250__46__1 [QPR94250.1].
- ATP [cytoplasm] + H2O [cytoplasm] + Phosphatidylglycerol (ditetradecanoyl, n-C14:0) [cytoplasm] -> H+ [cytoplasm] + ADP [cytoplasm] + Phosphate [cytoplasm] + Phosphatidylglycerol (ditetradecanoyl, n-C14:0) [periplasm]. Phosphatidylglycerol transport via ABC system (n-C14:0, periplasm), encoded by G_QPR94250__46__1 [QPR94250.1].
- ATP [cytoplasm] + H2O [cytoplasm] + Phosphatidylglycerol (ditetradec-7-enoyl, n-C14:1) [cytoplasm] -> H+ [cytoplasm] + Phosphatidylglycerol (ditetradec-7-enoyl, n-C14:1) [periplasm] + ADP [cytoplasm] + Phosphate [cytoplasm]. Phosphatidylglycerol transport via ABC system (n-C14:1, periplasm), encoded by G_QPR94250__46__1 [QPR94250.1].
- ATP [cytoplasm] + Phosphatidylglycerol (dioctadecanoyl, n-C18:0) [cytoplasm] + H2O [cytoplasm] -> H+ [cytoplasm] + ADP [cytoplasm] + Phosphate [cytoplasm] + Phosphatidylglycerol (dioctadecanoyl, n-C18:0) [periplasm]. Phosphatidylglycerol transport via ABC system (n-C18:0, periplasm), encoded by G_QPR94250__46__1 [QPR94250.1].
- ATP [cytoplasm] + H2O [cytoplasm] + Phosphatidylglycerol (dioctadec-11-enoyl, n-C18:1) [cytoplasm] -> H+ [cytoplasm] + ADP [cytoplasm] + Phosphate [cytoplasm] + Phosphatidylglycerol (dioctadec-11-enoyl, n-C18:1) [periplasm]. Phosphatidylglycerol transport via ABC system (n-C18:1, periplasm), encoded by G_QPR94250__46__1 [QPR94250.1].
- Phosphatidylglycerophosphate (ditetradec-7-enoyl, n-C14:1) [cytoplasm] + ATP [cytoplasm] + H2O [cytoplasm] -> H+ [cytoplasm] + ADP [cytoplasm] + Phosphate [cytoplasm] + Phosphatidylglycerophosphate (ditetradec-7-enoyl, n-C14:1) [periplasm]. Phosphatidylglycerophosphate transport via ABC system (n-C14:1, periplasm), encoded by G_QPR94250__46__1 [QPR94250.1].
- ATP [cytoplasm] + Phosphatidylglycerophosphate (dihexadecanoyl, n-C16:0) [cytoplasm] + H2O [cytoplasm] -> H+ [cytoplasm] + Phosphatidylglycerophosphate (dihexadecanoyl, n-C16:0) [periplasm] + ADP [cytoplasm] + Phosphate [cytoplasm]. Phosphatidylglycerophosphate transport via ABC system (n-C16:0, periplasm), encoded by G_QPR94250__46__1 [QPR94250.1].
- ATP [cytoplasm] + H2O [cytoplasm] + Phosphatidylglycerophosphate (dioctadecanoyl, n-C18:0) [cytoplasm] -> H+ [cytoplasm] + ADP [cytoplasm] + Phosphate [cytoplasm] + Phosphatidylglycerophosphate (dioctadecanoyl, n-C18:0) [periplasm]. Phosphatidylglycerophosphate transport via ABC system (n-C18:0, periplasm), encoded by G_QPR98038__46__1 [QPR98038.1].
- 1,2-ditetradecanoyl-sn-glycerol 3-phosphate [cytoplasm] + ATP [cytoplasm] + H2O [cytoplasm] -> H+ [cytoplasm] + ADP [cytoplasm] + Phosphate [cytoplasm] + 1,2-ditetradecanoyl-sn-glycerol 3-phosphate [periplasm]. Phosphatidate transport via ABC system (n-C14:0, periplasm), encoded by G_QPR94250__46__1 [QPR94250.1].
- Phosphatidylglycerol (didodecanoyl, n-C12:0) [cytoplasm] + ATP [cytoplasm] + H2O [cytoplasm] -> H+ [cytoplasm] + ADP [cytoplasm] + Phosphate [cytoplasm] + Phosphatidylglycerol (didodecanoyl, n-C12:0) [periplasm]. Phosphatidylglycerol transport via ABC system (n-C12:0, periplasm), encoded by G_QPR94250__46__1 [QPR94250.1].
- ATP [cytoplasm] + H2O [cytoplasm] + Phosphatidylethanolamine (ditetradecanoyl, n-C14:0) [cytoplasm] -> H+ [cytoplasm] + Phosphatidylethanolamine (ditetradecanoyl, n-C14:0) [periplasm] + ADP [cytoplasm] + Phosphate [cytoplasm]. Phosphatidylethanolamine transport via ABC system (n-C14:0, periplasm), encoded by G_QPR94250__46__1 [QPR94250.1].
- 1,2-ditetradec-7-enoyl-sn-glycerol 3-phosphate [cytoplasm] + ATP [cytoplasm] + H2O [cytoplasm] -> H+ [cytoplasm] + ADP [cytoplasm] + Phosphate [cytoplasm] + 1,2-ditetradec-7-enoyl-sn-glycerol 3-phosphate [periplasm]. Phosphatidate transport via ABC system (n-C14:1, periplasm), encoded by G_QPR94250__46__1 [QPR94250.1].
- ATP [cytoplasm] + 1,2-dihexadec-9-enoyl-sn-glycerol 3-phosphate [cytoplasm] + H2O [cytoplasm] -> H+ [cytoplasm] + ADP [cytoplasm] + Phosphate [cytoplasm] + 1,2-dihexadec-9-enoyl-sn-glycerol 3-phosphate [periplasm]. Phosphatidate transport via ABC system (n-C16:1, periplasm), encoded by G_QPR94250__46__1 [QPR94250.1].
- ATP [cytoplasm] + H2O [cytoplasm] + 1,2-dioctadecanoyl-sn-glycerol 3-phosphate [cytoplasm] -> H+ [cytoplasm] + ADP [cytoplasm] + Phosphate [cytoplasm] + 1,2-dioctadecanoyl-sn-glycerol 3-phosphate [periplasm]. Phosphatidate transport via ABC system (n-C18:0, periplasm), encoded by G_QPR94250__46__1 [QPR94250.1].
- ATP [cytoplasm] + Phosphatidylethanolamine (didodecanoyl, n-C12:0) [cytoplasm] + H2O [cytoplasm] -> H+ [cytoplasm] + Phosphatidylethanolamine (didodecanoyl, n-C12:0) [periplasm] + ADP [cytoplasm] + Phosphate [cytoplasm]. Phosphatidylethanolamine transport via ABC system (n-C12:0, periplasm), encoded by G_QPR94250__46__1 [QPR94250.1].
- ATP [cytoplasm] + H2O [cytoplasm] + Phosphatidylethanolamine (dioctadecanoyl, n-C18:0) [cytoplasm] -> H+ [cytoplasm] + ADP [cytoplasm] + Phosphate [cytoplasm] + Phosphatidylethanolamine (dioctadecanoyl, n-C18:0) [periplasm]. Phosphatidylethanolamine transport via ABC system (n-C18:0, periplasm), encoded by G_QPR94250__46__1 [QPR94250.1].
- ATP [cytoplasm] + Phosphatidylethanolamine (dioctadec-11-enoyl, n-C18:1) [cytoplasm] + H2O [cytoplasm] -> H+ [cytoplasm] + ADP [cytoplasm] + Phosphate [cytoplasm] + Phosphatidylethanolamine (dioctadec-11-enoyl, n-C18:1) [periplasm]. Phosphatidylethanolamine transport via ABC system (n-C18:1, periplasm), encoded by G_QPR94250__46__1 [QPR94250.1].
- Fused thiol:disulfide interchange protein (reduced) [cytoplasm] + Periplasmic disulfide isomerase/thiol-disulphide oxidase (oxidized) [periplasm] -> Fused thiol:disulfide interchange protein (oxidized) [cytoplasm] + Periplasmic disulfide isomerase/thiol-disulphide oxidase (reduced) [periplasm]. Thiol:disulfide reductase (DsbG), encoded by G_QPR96924__46__1 [QPR96924.1] or G_QPR96131__46__1 [QPR96131.1].
- H+ [periplasm] + 5-Dehydro-D-gluconate [periplasm] <-> H+ [cytoplasm] + 5-Dehydro-D-gluconate [cytoplasm]. 5-Dehydro-D-gluconate transport via proton symport, reversible (periplasm), encoded by G_QPR95863__46__1 [QPR95863.1].
- Sodium [periplasm] + L-Alanine [periplasm] -> L-Alanine [cytoplasm] + Sodium [cytoplasm]. L-alanine transport in via sodium symport (periplasm), no gene assigned.
- 2 H+ [periplasm] + D-Malate [periplasm] -> 2 H+ [cytoplasm] + D-Malate [cytoplasm]. D-Malate transport via proton symport (2 H) (periplasm), encoded by G_QPR94243__46__1 [QPR94243.1].
- H+ [periplasm] + Fructoselysine [periplasm] -> H+ [cytoplasm] + Fructoselysine [cytoplasm]. Fructoselysine transport via proton symport (periplasm), encoded by G_QPR98238__46__1 [QPR98238.1].
- H+ [periplasm] + Psicoselysine [periplasm] -> H+ [cytoplasm] + Psicoselysine [cytoplasm]. Psicoselysine transport via proton symport (periplasm), encoded by G_QPR98238__46__1 [QPR98238.1].
- Methanol [periplasm] <-> Methanol [cytoplasm]. Methanol reversible transport via diffusion (periplasm), spontaneous (no gene).
- Ethanol [periplasm] <-> Ethanol [cytoplasm]. Ethanol reversible transport via diffusion (periplasm), spontaneous (no gene).
- Dimethyl sulfoxide [periplasm] <-> Dimethyl sulfoxide [cytoplasm]. Dimethyl sulfoxide transport via diffusion (periplasm), spontaneous (no gene).
- Pyridoxal [periplasm] -> Pyridoxal [cytoplasm]. Pyridoxal import, no gene assigned.
- Sodium [periplasm] + 2,3-Dioxo-L-gulonate [periplasm] -> 2,3-Dioxo-L-gulonate [cytoplasm] + Sodium [cytoplasm]. Na+/ 2,3-Dioxo-L-gulonate symport (periplasm), encoded by G_QPR94122__46__1 [QPR94122.1] and G_QPR94123__46__1 [QPR94123.1].
- L-Tryptophan [cytoplasm] -> L-Tryptophan [periplasm]. L-tryptophan transport out (periplasm), encoded by G_QPR94318__46__1 [QPR94318.1].
- L-Tyrosine [cytoplasm] -> L-Tyrosine [periplasm]. L-tyrosine transport out (periplasm), encoded by G_QPR94318__46__1 [QPR94318.1].
- L-Phenylalanine [cytoplasm] -> L-Phenylalanine [periplasm]. L-phenylalanine transport out (periplasm), encoded by G_QPR94318__46__1 [QPR94318.1].
- Quinate [periplasm] <-> Quinate [cytoplasm]. Quinate transport (periplasm), no gene assigned.
- L Cystine [cytoplasm] -> L Cystine [periplasm]. Cystine efflux transport, encoded by G_QPR94636__46__1 [QPR94636.1].
- H+ [periplasm] + 4-Hydroxybenzoate [cytoplasm] -> H+ [cytoplasm] + 4-Hydroxybenzoate [periplasm]. 4-hydroxybenzoate transport out via antiporter, encoded by G_QPR93121__46__1 [QPR93121.1].
- H+ [periplasm] + L-Isoleucine [periplasm] -> H+ [cytoplasm] + L-Isoleucine [cytoplasm]. L-isoleucine reversible transport via proton symport (periplasm), no gene assigned.
- H+ [periplasm] + 1-O-methyl-Beta-D-glucuronate [periplasm] -> 1-O-methyl-Beta-D-glucuronate [cytoplasm] + H+ [cytoplasm]. 1-O-methyl-Beta-D-glucuronate transport via proton symport (periplasm), no gene assigned.
- Cu+ [cytoplasm] -> Cu+ [periplasm]. Copper transport out via permease (no H+), encoded by G_QPR93833__46__1 [QPR93833.1] or G_QPR97423__46__1 [QPR97423.1] or G_QPR95856__46__1 [QPR95856.1] or G_QPR97423__46__1 [QPR97423.1] or G_QPR97667__46__1 [QPR97667.1] or G_QPR97868__46__1 [QPR97868.1] or G_QPR97868__46__1 [QPR97868.1].
- H+ [periplasm] + Urate [periplasm] -> H+ [cytoplasm] + Urate [cytoplasm]. Uric acid transporter, encoded by G_QPR97316__46__1 [QPR97316.1] or G_QPR96662__46__1 [QPR96662.1].
- L-Valine [periplasm] + H+ [periplasm] -> H+ [cytoplasm] + L-Valine [cytoplasm]. L-valine reversible transport via proton symport (periplasm), no gene assigned.
- (S)-Propane-1,2-diol [periplasm] <-> (S)-Propane-1,2-diol [cytoplasm]. (S)-Propane-1,2-diol facilitated transport (periplasm), no gene assigned.
- Fumarate [periplasm] + 3 H+ [periplasm] -> 3 H+ [cytoplasm] + Fumarate [cytoplasm]. Fumarate transport via proton symport (3 H) (periplasm), no gene assigned.
- 2-tetradec-7-enoyl-sn-glycerol 3-phosphate [periplasm] -> 2-tetradec-7-enoyl-sn-glycerol 3-phosphate [cytoplasm]. 2-Acyl-sn-glycero-3-phosphatidate (n-C14:1) transporter via facilitated diffusion (periplasm), encoded by G_QPR94720__46__1 [QPR94720.1].
- 2-octadecanoyl-sn-glycerol 3-phosphate [periplasm] -> 2-octadecanoyl-sn-glycerol 3-phosphate [cytoplasm]. 2-Acyl-sn-glycero-3-phosphatidate (n-C18:0) transporter via facilitated diffusion (periplasm), encoded by G_QPR94720__46__1 [QPR94720.1].
- 2-hexadecanoyl-sn-glycerol 3-phosphate [periplasm] -> 2-hexadecanoyl-sn-glycerol 3-phosphate [cytoplasm]. 2-Acyl-sn-glycero-3-phosphatidate (n-C16:0) transporter via facilitated diffusion (periplasm), encoded by G_QPR94720__46__1 [QPR94720.1].
- 2-tetradecanoyl-sn-glycerol 3-phosphate [periplasm] -> 2-tetradecanoyl-sn-glycerol 3-phosphate [cytoplasm]. 2-Acyl-sn-glycero-3-phosphatidate (n-C14:0) transporter via facilitated diffusion (periplasm), encoded by G_QPR94720__46__1 [QPR94720.1].
- 2-Acyl-sn-glycero-3-phosphoethanolamine (n-C18:1) [periplasm] -> 2-Acyl-sn-glycero-3-phosphoethanolamine (n-C18:1) [cytoplasm]. 2-Acyl-sn-glycero-3-phosphoethanolamine (n-C18:1) transporter via facilitated diffusion (periplasm), encoded by G_QPR94720__46__1 [QPR94720.1].
- 2-Acyl-sn-glycero-3-phosphoglycerol (n-C12:0) [periplasm] -> 2-Acyl-sn-glycero-3-phosphoglycerol (n-C12:0) [cytoplasm]. 2-Acyl-sn-glycero-3-phosphoglycerol (n-C12:0) transporter via facilitated diffusion (periplasm), encoded by G_QPR94720__46__1 [QPR94720.1].
- 2-octadec-11-enoyl-sn-glycerol 3-phosphate [periplasm] -> 2-octadec-11-enoyl-sn-glycerol 3-phosphate [cytoplasm]. 2-Acyl-sn-glycero-3-phosphatidate (n-C18:1) transporter via facilitated diffusion (periplasm), encoded by G_QPR94720__46__1 [QPR94720.1].